One subsystem of model_pulcherrima_curado (saranicolesousa/S4WC), a genome-scale metabolic model of an organism or community that the file does not name: 13 reactions and 10 genes.
The model file names no subsystems; reactions are grouped by the subsystem or pathway that their identifiers have in BiGG, VMH, KEGG or MetaCyc, so a group may be only a fragment of its pathway.

reaction | equation | compartment | EC | gene rule | PMID
N-Ribosylnicotinamide:orthophosphate ribosyltransferase (2.4.2.1) | hydrogenphosphate + N-ribosylnicotinamide <=> H+ + nicotinamide + alpha-D-ribose 1-phosphate(2-) | cytosol | 2.4.2.1 | QBM86615.1 | -
Nicotinamide amidohydrolase (3.5.1.19) | water + nicotinamide => ammonium + nicotinate | cytosol | 3.5.1.19 | QBM87408.1 | -
Nicotinate D-ribonucleoside:orthophosphate ribosyltransferase (2.4.2.1) | H+ + nicotinate + alpha-D-ribose 1-phosphate(2-) <=> D-ribosylnicotinate + hydrogenphosphate | cytosol | 2.4.2.1 | QBM86615.1 | -
ATP:D-ribosylnicotinate 5-phosphotransferase (2.7.1.173) | ATP(4-) + D-ribosylnicotinate => ADP(3-) + H+ + nicotinate D-ribonucleotide(2-) | cytosol | 2.7.1.173 | QBM90706.1 | -
Nicotinate-nucleotide:pyrophosphate phosphoribosyltransferase (carboxylating) | nicotinate D-ribonucleotide(2-) + diphosphate(3-) + carbon dioxide <=> quinolinate(2-) + 5-O-phosphonato-alpha-D-ribofuranosyl diphosphate(5-) + 2 H+ | cytosol | 2.4.2.19 | QBM86880.1 | -
5-phospho-D-ribose 1-diphosphate:nicotinate ligase (ADP. diphosphate-forming) (6.3.4.21) | ATP(4-) + water + nicotinate + 5-O-phosphonato-alpha-D-ribofuranosyl diphosphate(5-) => ADP(3-) + nicotinate D-ribonucleotide(2-) + hydrogenphosphate + diphosphate(3-) | cytosol | 6.3.4.21 | QBM88010.1 | -
ATP:nicotinamide-nucleotide adenylyltransferase (2.7.7.1|2.7.7.18) | ATP(4-) + H+ + nicotinate D-ribonucleotide(2-) => deamido-NAD(2-) + diphosphate(3-) | cytosol | 2.7.7.1, 2.7.7.18 | QBM87002.1 | -
Deamido-NAD+:L-glutamine amido-ligase (AMP-forming) (6.3.5.1) | ATP(4-) + deamido-NAD(2-) + L-glutamine zwitterion + water => AMP(2-) + L-glutamate + H+ + NAD(1-) + diphosphate(3-) | cytosol | 6.3.5.1 | QBM87889.1 | -
ATP:NAD+ 2'-phosphotransferase (2.7.1.23) | ATP(4-) + NAD(1-) => ADP(3-) + H+ + NADP(3-) | cytosol | 2.7.1.23 | QBM87405.1 | -
nicotinamide ribonucleotide phosphohydrolase (3.1.3.5) | water + nicotinate D-ribonucleotide(2-) => D-ribosylnicotinate + hydrogenphosphate | cytosol | 3.1.3.5 | QBM86893.1 | -
nicotinate D-ribonucleoside ribohydrolase (3.2.2.3) | water + D-ribosylnicotinate <=> H+ + nicotinate + D-ribose | cytosol | 3.2.2.3 | QBM89424.1 | -
ATP:N-ribosylnicotinamide 5'-phosphotransferase (2.7.1.22) | ATP(4-) + N-ribosylnicotinamide => ADP(3-) + H+ + NMN(-) | cytosol | 2.7.1.22 | QBM90706.1 | -
ATP:nicotinamide-nucleotide adenylyltransferase (2.7.7.1|2.7.7.18) | ATP(4-) + H+ + NMN(-) => NAD(1-) + diphosphate(3-) | cytosol | 2.7.7.1, 2.7.7.18 | QBM87002.1 | -

Genes: QBM86615.1, QBM86880.1, QBM90706.1, QBM87405.1, QBM87002.1, QBM86893.1, QBM89424.1, QBM87408.1, QBM88010.1, QBM87889.1

Subsystem: Nicotinate and nicotinamide metabolism